A KEGG organism pathway
Organism: Methylophilus medardicus (Prokaryotes > Bacteria > Betaproteobacteria > Methylophilus)
Genes are placed on KEGG's reference pathway by orthology. The organism may not use every step.
Only part of this genome's gene assignments is listed here. (part 2 of 3)

[Reaction sequence 16]
1. D-Glucose 1-phosphate <=> dTDP-glucose. dTTP + D-Glucose 1-phosphate <=> Diphosphate + dTDP-glucose (R02328, EC 2.7.7.24). Catalysed by glucose-1-phosphate thymidylyltransferase: rfbA (FIU01_06045).
2. dTDP-glucose <=> dTDP-4-oxo-6-deoxy-D-glucose. dTDP-glucose <=> dTDP-4-oxo-6-deoxy-D-glucose + H2O (R06513, EC 4.2.1.46). Catalysed by dTDP-glucose 4,6-dehydratase: rfbB (FIU01_06040).
3. dTDP-4-oxo-6-deoxy-D-glucose <=> dTDP-4-dehydro-beta-L-rhamnose (R06514, EC 5.1.3.13). Catalysed by dTDP-4-dehydrorhamnose 3,5-epimerase: rfbC (FIU01_06050).
4. dTDP-4-dehydro-beta-L-rhamnose <=> dTDP-L-rhamnose. dTDP-L-rhamnose + NADP+ <=> dTDP-4-dehydro-beta-L-rhamnose + NADPH + H+ (R02777, EC 1.1.1.133). Catalysed by dTDP-4-dehydrorhamnose reductase: rfbD (FIU01_06055).

[Reaction sequence 17 (genes listed for only part of it)]
1. D-Glucose 1-phosphate <=> UDP-glucose. UTP + D-Glucose 1-phosphate <=> Diphosphate + UDP-glucose (R00289, EC 2.7.7.9). Catalysed by UTP--glucose-1-phosphate uridylyltransferase: galU (FIU01_05090).
2. UDP-glucose <=> Amylose. Reaction R00292.
3. From the substrate of step 1: D-Glucose 1-phosphate <=> ADP-glucose. ATP + D-Glucose 1-phosphate <=> Diphosphate + ADP-glucose (R00948, EC 2.7.7.27). Catalysed by glucose-1-phosphate adenylyltransferase: glgC (FIU01_05670).
4. ADP-glucose <=> Amylose. ADP-glucose + Amylose <=> ADP + Amylose (R02421, EC 2.4.1.21). Catalysed by starch synthase: glgA (FIU01_05320).
5. Amylose <=> Starch (R02110, EC 2.4.1.18). Catalysed by 1,4-alpha-glucan branching enzyme: FIU01_00925, glgB (FIU01_05665).

[Reaction sequence 18]
1. Octanoyl-[acp] <=> [Lipoyl-carrier protein E2]-N6-octanoyl-L-lysine. Octanoyl-[acp] + Lipoyl-carrier protein E2 <=> [Lipoyl-carrier protein E2]-N6-octanoyl-L-lysine + Acyl-carrier protein (R12427, EC 2.3.1.181). Catalysed by lipoyl(octanoyl) transferase: lipB (FIU01_00315).
2. [Lipoyl-carrier protein E2]-N6-octanoyl-L-lysine <=> Enzyme N6-(dihydrolipoyl)lysine. [Lipoyl-carrier protein E2]-N6-octanoyl-L-lysine + [Fe-S] cluster scaffold protein carrying a [4Fe-4S]2+ cluster + 2 S-Adenosyl-L-methionine + 2 Reduced [2Fe-2S] ferredoxin + 8 H+ <=> Enzyme N6-(dihydrolipoyl)lysine + [Fe-S] cluster scaffold protein + 2 Hydrogen sulfide + 4 Fe2+ + 2 L-Methionine + 2 5'-Deoxyadenosine + 2 Oxidized [2Fe-2S] ferredoxin (R12423, EC 2.8.1.8). Catalysed by lipoyl synthase: lipA (FIU01_00310).
3. From the substrate of step 1: Octanoyl-[acp] <=> [Glycine cleavage system H]-N6-octanoyl-L-lysine. Octanoyl-[acp] + Glycine cleavage system H <=> [Glycine cleavage system H]-N6-octanoyl-L-lysine + Acyl-carrier protein (R12428, EC 2.3.1.181). Catalysed by lipoyl(octanoyl) transferase: lipB.
4. [Glycine cleavage system H]-N6-octanoyl-L-lysine <=> Dihydrolipoylprotein. [Glycine cleavage system H]-N6-octanoyl-L-lysine + [Fe-S] cluster scaffold protein carrying a [4Fe-4S]2+ cluster + 2 S-Adenosyl-L-methionine + 2 Reduced [2Fe-2S] ferredoxin + 8 H+ <=> Dihydrolipoylprotein + [Fe-S] cluster scaffold protein + 2 Hydrogen sulfide + 4 Fe2+ + 2 L-Methionine + 2 5'-Deoxyadenosine + 2 Oxidized [2Fe-2S] ferredoxin (R12424, EC 2.8.1.8). Catalysed by lipoyl synthase: lipA.

[Reaction sequence 19 (genes listed for only part of it)]
1. GTP <=> Formamidopyrimidine nucleoside triphosphate. Reaction R00428.
2. Formamidopyrimidine nucleoside triphosphate <=> 2,5-Diaminopyrimidine nucleoside triphosphate. Reaction R05046.
3. 2,5-Diaminopyrimidine nucleoside triphosphate <=> 2,5-Diamino-6-(5'-triphosphoryl-3',4'-trihydroxy-2'-oxopentyl)-amino-4-oxopyrimidine. Reaction R05048.
4. 2,5-Diamino-6-(5'-triphosphoryl-3',4'-trihydroxy-2'-oxopentyl)-amino-4-oxopyrimidine <=> 7,8-Dihydroneopterin 3'-triphosphate. Reaction R04639.
5. 7,8-Dihydroneopterin 3'-triphosphate <=> 6-Carboxy-5,6,7,8-tetrahydropterin. 7,8-Dihydroneopterin 3'-triphosphate + H2O <=> 6-Carboxy-5,6,7,8-tetrahydropterin + Acetaldehyde + Triphosphate (R09959, EC 4.1.2.50). Catalysed by 6-pyruvoyltetrahydropterin/6-carboxytetrahydropterin synthase: queD (FIU01_06060).
6. 6-Carboxy-5,6,7,8-tetrahydropterin <=> 7-Carboxy-7-carbaguanine. 6-Carboxy-5,6,7,8-tetrahydropterin <=> 7-Carboxy-7-carbaguanine + Ammonia (R10002, EC 4.3.99.3). Catalysed by 7-carboxy-7-deazaguanine synthase: queE (FIU01_11165).
7. 7-Carboxy-7-carbaguanine <=> 7-Cyano-7-carbaguanine. 2 ATP + Ammonia + 7-Carboxy-7-carbaguanine <=> 2 AMP + 2 Diphosphate + 7-Cyano-7-carbaguanine (R09978, EC 6.3.4.20). Catalysed by 7-cyano-7-deazaguanine synthase: queC (FIU01_11160).
8. 7-Cyano-7-carbaguanine <=> 7-Aminomethyl-7-carbaguanine. 7-Aminomethyl-7-carbaguanine + 2 NADP+ <=> 7-Cyano-7-carbaguanine + 2 NADPH + 2 H+ (R07605, EC 1.7.1.13). Catalysed by 7-cyano-7-deazaguanine reductase: queF (FIU01_06085).

[Reaction sequence 20]
1. L-Serine <=> O-Acetyl-L-serine. L-Serine + Acetyl-CoA <=> O-Acetyl-L-serine + CoA (R00586, EC 2.3.1.30). Catalysed by serine O-acetyltransferase: cysE (FIU01_07630).
2. O-Acetyl-L-serine + Hydrogen sulfide <=> L-Cysteine. O-Acetyl-L-serine + Hydrogen sulfide <=> L-Cysteine + Acetate (R00897, EC 2.5.1.47). Catalysed by cysteine synthase: cysK (FIU01_07770).

[Reaction sequence 21 (genes listed for only part of it)]
1. IMP <=> N6-(1,2-Dicarboxyethyl)-AMP. GTP + IMP + L-Aspartate <=> GDP + Orthophosphate + N6-(1,2-Dicarboxyethyl)-AMP (R01135, EC 6.3.4.4). Catalysed by adenylosuccinate synthase: FIU01_05575.
2. N6-(1,2-Dicarboxyethyl)-AMP <=> AMP. N6-(1,2-Dicarboxyethyl)-AMP <=> Fumarate + AMP (R01083, EC 4.3.2.2). Catalysed by adenylosuccinate lyase: purB.
3. AMP => ADP. Reaction R00127 or R00333.
4. ADP <=> ATP. Reaction R00331.

[Reaction sequence 22]
1. L-Glutamate <=> gamma-L-Glutamyl-L-cysteine. ATP + L-Glutamate + L-Cysteine <=> ADP + Orthophosphate + gamma-L-Glutamyl-L-cysteine (R00894, EC 6.3.2.2). Catalysed by glutamate---cysteine ligase: gshA (FIU01_00305).
2. gamma-L-Glutamyl-L-cysteine <=> Glutathione. ATP + gamma-L-Glutamyl-L-cysteine + Glycine <=> ADP + Orthophosphate + Glutathione (R00497, EC 6.3.2.3). Catalysed by glutathione synthase: gshB (FIU01_00300).

[Reaction sequence 23 (genes listed for only part of it)]
1. beta-D-Glucose 6-phosphate <=> D-Glucono-1,5-lactone 6-phosphate. Reaction R02736.
2. D-Glucono-1,5-lactone 6-phosphate <=> 6-Phospho-D-gluconate. D-Glucono-1,5-lactone 6-phosphate + H2O <=> 6-Phospho-D-gluconate (R02035, EC 3.1.1.31). Catalysed by 6-phosphogluconolactonase: pgl (FIU01_04865).
3. 6-Phospho-D-gluconate <=> 2-Dehydro-3-deoxy-6-phospho-D-gluconate. Reaction R02036.
4. 2-Dehydro-3-deoxy-6-phospho-D-gluconate <=> D-Glyceraldehyde 3-phosphate + Pyruvate (R05605, EC 4.1.2.14). Catalysed by 2-dehydro-3-deoxyphosphogluconate aldolase / (4S)-4-hydroxy-2-oxoglutarate aldolase: eda (FIU01_08265).

[Reaction sequence 24 (genes listed for only part of it)]
1. Nitrate <=> Nitrite. Reaction R00791 or R00794 or R00796 or R00798.
2. Nitrite <=> Ammonia. Ammonia + 3 NAD+ + 2 H2O <=> Nitrite + 3 NADH + 3 H+ (R00787, EC 1.7.1.4). Catalysed by nitrite reductase [NAD(P)H] small subunit: nirD (FIU01_08550). Alternatively: Ammonia + 3 NADP+ + 2 H2O <=> Nitrite + 3 NADPH + 3 H+ (R00789, EC 1.7.1.4). Catalysed by nitrite reductase [NAD(P)H] small subunit: nirD.

[Reaction sequence 25 (genes listed for only part of it)]
1. Phosphatidate <=> CDP-diacylglycerol. Reaction R01799.
2. CDP-diacylglycerol <=> Phosphatidylserine. CDP-diacylglycerol + L-Serine <=> CMP + Phosphatidylserine (R01800, EC 2.7.8.8). Catalysed by CDP-diacylglycerol---serine O-phosphatidyltransferase: pssA (FIU01_02445).
3. Phosphatidylserine <=> Phosphatidylethanolamine. Phosphatidylserine <=> Phosphatidylethanolamine + CO2 (R02055, EC 4.1.1.65). Catalysed by phosphatidylserine decarboxylase: psd (FIU01_10485).

[Reaction sequence 26 (genes listed for only part of it)]
1. Acetyl-CoA + Oxaloacetate <=> Citrate. Reaction R00351 (gltA, prpC), as in step 1 of reaction sequence 6.
2. Citrate <=> Isocitrate. Reaction R01325 (acnB), as in step 2 of reaction sequence 6. Then: Reaction R01900 (acnB), as in step 2 of reaction sequence 6. Alternatively: Reaction R01324 (acnB), as in step 2 of reaction sequence 6.
3. Isocitrate <=> 2-Oxoglutarate. Reaction R01899 (FIU01_08315), as in step 3 of reaction sequence 6. Then: Reaction R00268 (FIU01_08315), as in step 3 of reaction sequence 6. Alternatively: Reaction R00267 (FIU01_08315), as in step 3 of reaction sequence 6.
4. 2-Oxoglutarate + Enzyme N6-(lipoyl)lysine => [Dihydrolipoyllysine-residue succinyltransferase] S-succinyldihydrolipoyllysine. Reaction R00621 then R03316 or R01700.
5. [Dihydrolipoyllysine-residue succinyltransferase] S-succinyldihydrolipoyllysine => Succinyl-CoA + Enzyme N6-(dihydrolipoyl)lysine. Reaction R02570.
6. Enzyme N6-(dihydrolipoyl)lysine <=> Enzyme N6-(lipoyl)lysine. Enzyme N6-(dihydrolipoyl)lysine + NAD+ <=> Enzyme N6-(lipoyl)lysine + NADH + H+ (R07618, EC 1.8.1.4). Catalysed by dihydrolipoyl dehydrogenase: lpdA (FIU01_08075).
7. Succinyl-CoA <=> Succinate. ATP + Succinate + CoA <=> ADP + Orthophosphate + Succinyl-CoA (R00405, EC 6.2.1.5). Catalysed by succinyl-CoA synthetase alpha subunit: sucD (FIU01_03515); succinyl-CoA synthetase beta subunit: sucC (FIU01_03520).
8. Succinate <=> Fumarate. Reaction R02164 (sdhA, sdhC, sdhD), as in step 6 of reaction sequence 10.
9. Fumarate <=> (S)-Malate. Reaction R01082 (FIU01_07415), as in step 7 of reaction sequence 10.
10. (S)-Malate <=> Oxaloacetate. Reaction R00361 (mqo), as in step 8 of reaction sequence 10.

[Reaction sequence 27 (genes listed for only part of it)]
1. beta-D-Glucose 6-phosphate <=> D-Glucono-1,5-lactone 6-phosphate. Reaction R02736 or R10907.
2. D-Glucono-1,5-lactone 6-phosphate <=> 6-Phospho-D-gluconate. Reaction R02035 (pgl), as in step 2 of reaction sequence 23.
3. 6-Phospho-D-gluconate <=> D-Ribulose 5-phosphate. 6-Phospho-D-gluconate + NADP+ <=> D-Ribulose 5-phosphate + CO2 + NADPH + H+ (R01528, EC 1.1.1.44). Catalysed by 6-phosphogluconate dehydrogenase: gnd (FIU01_04860), gndA (FIU01_11565). Alternatively: 6-Phospho-D-gluconate + NAD+ <=> D-Ribulose 5-phosphate + CO2 + NADH + H+ (R10221, EC 1.1.1.343). Catalysed by 6-phosphogluconate dehydrogenase: gnd, gndA.
4. D-Ribulose 5-phosphate <=> D-Xylulose 5-phosphate. Reaction R01529.
5. From the product of step 3: D-Ribulose 5-phosphate <=> D-Ribose 5-phosphate. Reaction R01056 (rpiA), as in step 5 of reaction sequence 14.
6. D-Ribose 5-phosphate + D-Xylulose 5-phosphate <=> Sedoheptulose 7-phosphate + D-Glyceraldehyde 3-phosphate. Reaction R01641 (tkt), as in step 3 of reaction sequence 14.
7. Sedoheptulose 7-phosphate + D-Glyceraldehyde 3-phosphate <=> D-Erythrose 4-phosphate + D-Fructose 6-phosphate. Reaction R08575 (tal), as in step 2 of reaction sequence 14.
8. D-Erythrose 4-phosphate + D-Xylulose 5-phosphate <=> D-Fructose 6-phosphate + D-Glyceraldehyde 3-phosphate. Reaction R01067 (tkt), as in step 1 of reaction sequence 14.
9. D-Fructose 6-phosphate <=> alpha-D-Glucose 6-phosphate. Reaction R13199.
10. alpha-D-Glucose 6-phosphate <=> beta-D-Glucose 6-phosphate. Reaction R02739.

[Reaction sequence 28 (genes listed for only part of it)]
1. L-Glutamyl-tRNA(Glu) <=> (S)-4-Amino-5-oxopentanoate. Reaction R04109.
2. (S)-4-Amino-5-oxopentanoate <=> 5-Aminolevulinate. Reaction R02272 (hemL), as in step 3 of reaction sequence 9.
3. 5-Aminolevulinate <=> Porphobilinogen. Reaction R00036 (hemB), as in step 4 of reaction sequence 9.
4. Porphobilinogen <=> Hydroxymethylbilane. Reaction R00084 (hemC), as in step 5 of reaction sequence 9.
5. Hydroxymethylbilane <=> Uroporphyrinogen III. Reaction R03165.
6. Uroporphyrinogen III <=> Precorrin 2. 2 S-Adenosyl-L-methionine + Uroporphyrinogen III <=> 2 S-Adenosyl-L-homocysteine + Precorrin 2 (R03194, EC 2.1.1.107). Catalysed by uroporphyrin-III C-methyltransferase / precorrin-2 dehydrogenase / sirohydrochlorin ferrochelatase: cobA (FIU01_09560); uroporphyrin-III C-methyltransferase: cobA (FIU01_08530).
7. Precorrin 2 <=> Sirohydrochlorin. Precorrin 2 + NAD+ <=> Sirohydrochlorin + NADH + H+ (R03947, EC 1.3.1.76). Catalysed by uroporphyrin-III C-methyltransferase / precorrin-2 dehydrogenase / sirohydrochlorin ferrochelatase: cobA.
8. Sirohydrochlorin <=> Siroheme. Siroheme + 2 H+ <=> Fe2+ + Sirohydrochlorin (R02864, EC 4.99.1.4). Catalysed by uroporphyrin-III C-methyltransferase / precorrin-2 dehydrogenase / sirohydrochlorin ferrochelatase: cobA.

[Reaction sequence 29 (genes listed for only part of it)]
1. D-Glyceraldehyde 3-phosphate + Pyruvate <=> 1-Deoxy-D-xylulose 5-phosphate. Pyruvate + D-Glyceraldehyde 3-phosphate <=> 1-Deoxy-D-xylulose 5-phosphate + CO2 (R05636, EC 2.2.1.7). Catalysed by 1-deoxy-D-xylulose-5-phosphate synthase: FIU01_02215.
2. 1-Deoxy-D-xylulose 5-phosphate <=> 2-C-Methyl-D-erythritol 4-phosphate. Reaction R05688.
3. 2-C-Methyl-D-erythritol 4-phosphate <=> 4-(Cytidine 5'-diphospho)-2-C-methyl-D-erythritol. Reaction R05633.
4. 4-(Cytidine 5'-diphospho)-2-C-methyl-D-erythritol <=> 2-Phospho-4-(cytidine 5'-diphospho)-2-C-methyl-D-erythritol. 4-(Cytidine 5'-diphospho)-2-C-methyl-D-erythritol + ATP <=> 2-Phospho-4-(cytidine 5'-diphospho)-2-C-methyl-D-erythritol + ADP (R05634, EC 2.7.1.148). Catalysed by 4-diphosphocytidyl-2-C-methyl-D-erythritol kinase: ispE (FIU01_03130).
5. 2-Phospho-4-(cytidine 5'-diphospho)-2-C-methyl-D-erythritol <=> 2-C-Methyl-D-erythritol 2,4-cyclodiphosphate. Reaction R05637.
6. 2-C-Methyl-D-erythritol 2,4-cyclodiphosphate <=> 1-Hydroxy-2-methyl-2-butenyl 4-diphosphate. 2-C-Methyl-D-erythritol 2,4-cyclodiphosphate + 2 Reduced ferredoxin <=> 1-Hydroxy-2-methyl-2-butenyl 4-diphosphate + H2O + 2 Oxidized ferredoxin (R08689, EC 1.17.7.1). Catalysed by (E)-4-hydroxy-3-methylbut-2-enyl-diphosphate synthase: ispG (FIU01_05390). Alternatively: 1-Hydroxy-2-methyl-2-butenyl 4-diphosphate + H2O + Oxidized flavodoxin <=> 2-C-Methyl-D-erythritol 2,4-cyclodiphosphate + Reduced flavodoxin (R10859, EC 1.17.7.3). Catalysed by (E)-4-hydroxy-3-methylbut-2-enyl-diphosphate synthase: ispG.
7. 1-Hydroxy-2-methyl-2-butenyl 4-diphosphate <=> Isopentenyl diphosphate. 1-Hydroxy-2-methyl-2-butenyl 4-diphosphate + 2 Reduced ferredoxin + 2 H+ <=> Isopentenyl diphosphate + 2 Oxidized ferredoxin + H2O (R05884, EC 1.17.7.4). Catalysed by 4-hydroxy-3-methylbut-2-en-1-yl diphosphate reductase: ispH (FIU01_00435).
8. Isopentenyl diphosphate <=> Dimethylallyl diphosphate. Reaction R01123.

[Reaction sequence 30 (genes listed for only part of it)]
1. AMP <=> IMP. Reaction R00181.
2. IMP <=> Inosine. IMP + H2O <=> Inosine + Orthophosphate (R01126, EC 3.1.3.5). Catalysed by 5'/3'-nucleotidase: surE (FIU01_07570).
3. From the substrate of step 1: AMP <=> Adenosine. AMP + H2O <=> Adenosine + Orthophosphate (R00183, EC 3.1.3.5). Catalysed by 5'/3'-nucleotidase: surE.
4. Adenosine <=> Inosine. Adenosine + H2O <=> Inosine + Ammonia (R01560, EC 3.5.4.4). Catalysed by purine-nucleoside/S-methyl-5'-thioadenosine phosphorylase / adenosine deaminase: pgeF (FIU01_05505).
5. Inosine <=> Hypoxanthine. Inosine + Orthophosphate <=> Hypoxanthine + alpha-D-Ribose 1-phosphate (R01863, EC 2.4.2.1). Catalysed by purine-nucleoside/S-methyl-5'-thioadenosine phosphorylase / adenosine deaminase: pgeF.
6. Hypoxanthine <=> Xanthine. Reaction R01768 or R01769.
7. Xanthine <=> Urate. Reaction R02103 or R02107.

[Reaction sequence 31 (genes listed for only part of it)]
1. IMP <=> Xanthosine 5'-phosphate. IMP + NAD+ + H2O <=> Xanthosine 5'-phosphate + NADH + H+ (R01130, EC 1.1.1.205). Catalysed by IMP dehydrogenase: guaB (FIU01_05150).
2. Xanthosine 5'-phosphate <=> GMP. ATP + Xanthosine 5'-phosphate + Ammonia <=> AMP + Diphosphate + GMP (R01230, EC 6.3.5.2). Catalysed by GMP synthase (glutamine-hydrolysing): guaA (FIU01_05145). Alternatively: ATP + Xanthosine 5'-phosphate + L-Glutamine + H2O <=> AMP + Diphosphate + GMP + L-Glutamate (R01231, EC 6.3.5.2). Catalysed by GMP synthase (glutamine-hydrolysing): guaA.
3. GMP <=> GDP. Reaction R00332.
4. GDP <=> GTP. Reaction R00330.

[Reaction sequence 32 (genes listed for only part of it)]
1. L-Aspartate <=> Iminoaspartate. L-Aspartate + Oxygen <=> Iminoaspartate + Hydrogen peroxide (R00481, EC 1.4.3.16). Catalysed by L-aspartate oxidase: nadB (FIU01_09455).
2. Iminoaspartate <=> Quinolinate. Quinolinate + 2 H2O + Orthophosphate <=> Iminoaspartate + Glycerone phosphate (R04292, EC 2.5.1.72). Catalysed by quinolinate synthase: nadA (FIU01_00425).
3. Quinolinate <=> Nicotinate D-ribonucleotide. Reaction R03348.
4. Nicotinate D-ribonucleotide <=> Deamino-NAD+. ATP + Nicotinate D-ribonucleotide <=> Diphosphate + Deamino-NAD+ (R03005, EC 2.7.7.18). Catalysed by nicotinate-nucleotide adenylyltransferase: nadD (FIU01_08435).
5. Deamino-NAD+ <=> NAD+. Reaction R00189 or R00257.

[Reaction sequence 33 (genes listed for only part of it)]
1. L-Valine <=> 3-Methyl-2-oxobutanoic acid. Reaction R01214 (FIU01_10100), as in step 5 of reaction sequence 2.
2. 3-Methyl-2-oxobutanoic acid <=> 2-Dehydropantoate. 5,10-Methylenetetrahydrofolate + 3-Methyl-2-oxobutanoic acid + H2O <=> Tetrahydrofolate + 2-Dehydropantoate (R01226, EC 2.1.2.11). Catalysed by 3-methyl-2-oxobutanoate hydroxymethyltransferase: panB (FIU01_10065).
3. 2-Dehydropantoate <=> (R)-Pantoate. Reaction R02472.
4. New starting compound: L-Aspartate <=> beta-Alanine. L-Aspartate <=> beta-Alanine + CO2 (R00489, EC 4.1.1.11). Catalysed by aspartate 1-decarboxylase: FIU01_03680.
5. (R)-Pantoate + beta-Alanine <=> Pantothenate. Reaction R02473.

[Reaction sequence 34 (genes listed for only part of it)]
1. L-Aspartate <=> 4-Phospho-L-aspartate. Reaction R00480.
2. 4-Phospho-L-aspartate <=> L-Aspartate 4-semialdehyde. Reaction R02291 (asd), as in step 2 of reaction sequence 4.
3. L-Aspartate 4-semialdehyde <=> L-Homoserine. Reaction R01773 or R01775.
4. L-Homoserine <=> O-Phospho-L-homoserine. ATP + L-Homoserine <=> ADP + O-Phospho-L-homoserine (R01771, EC 2.7.1.39). Catalysed by homoserine kinase type II: FIU01_02025.
5. O-Phospho-L-homoserine <=> L-Threonine. O-Phospho-L-homoserine + H2O <=> L-Threonine + Orthophosphate (R01466, EC 4.2.3.1). Catalysed by threonine synthase: FIU01_05275.

[Reaction sequence 35 (genes listed for only part of it)]
1. Pyruvate <=> (R)-2-Methylmalate. Reaction R07399.
2. (R)-2-Methylmalate <=> 2-Methylmaleate. (R)-2-Methylmalate <=> 2-Methylmaleate + H2O (R03896, EC 4.2.1.35). Catalysed by 3-isopropylmalate/(R)-2-methylmalate dehydratase large subunit: leuC; 3-isopropylmalate/(R)-2-methylmalate dehydratase small subunit: leuD.
3. 2-Methylmaleate <=> D-erythro-3-Methylmalate. 2-Methylmaleate + H2O <=> D-erythro-3-Methylmalate (R03898, EC 4.2.1.35). Catalysed by 3-isopropylmalate/(R)-2-methylmalate dehydratase large subunit: leuC; 3-isopropylmalate/(R)-2-methylmalate dehydratase small subunit: leuD.
4. D-erythro-3-Methylmalate <=> 2-Oxobutanoate. 2-Oxobutanoate + CO2 + NADH + H+ <=> D-erythro-3-Methylmalate + NAD+ (R00994, EC 1.1.1.85). Catalysed by 3-isopropylmalate dehydrogenase: leuB.

[Reaction sequence 36 (genes listed for only part of it)]
1. Ammonia <=> L-Glutamine. Reaction R00253.
2. L-Glutamine <=> Carbamoyl phosphate. 2 ATP + L-Glutamine + HCO3- + H2O <=> 2 ADP + Orthophosphate + L-Glutamate + Carbamoyl phosphate (R00575, EC 6.3.5.5). Catalysed by carbamoyl-phosphate synthase large subunit: carB (FIU01_08160); carbamoyl-phosphate synthase small subunit: carA (FIU01_08165).
3. Carbamoyl phosphate <=> L-Citrulline. Carbamoyl phosphate + L-Ornithine <=> Orthophosphate + L-Citrulline (R01398, EC 2.1.3.3). Catalysed by ornithine carbamoyltransferase: argF (FIU01_06775).
4. L-Citrulline <=> N-(L-Arginino)succinate. Reaction R01954.
5. N-(L-Arginino)succinate <=> L-Arginine. N-(L-Arginino)succinate <=> Fumarate + L-Arginine (R01086, EC 4.3.2.1). Catalysed by argininosuccinate lyase: argH (FIU01_00175).
6. L-Arginine <=> CO2 + Ammonia. Reaction R13308.

[Reaction sequence 37 (genes listed for only part of it)]
1. GMP <=> Guanosine. GMP + H2O <=> Guanosine + Orthophosphate (R01227, EC 3.1.3.5). Catalysed by 5'/3'-nucleotidase: surE.
2. Guanosine <=> Guanine. Guanosine + Orthophosphate <=> Guanine + alpha-D-Ribose 1-phosphate (R02147, EC 2.4.2.1). Catalysed by purine-nucleoside/S-methyl-5'-thioadenosine phosphorylase / adenosine deaminase: pgeF.
3. Guanine <=> Xanthine. Reaction R01676.
4. Xanthine <=> Urate. Reaction R02103 or R02107.

[Reaction sequence 38 (genes listed for only part of it)]
1. Sedoheptulose 7-phosphate <=> D-glycero-alpha-D-manno-Heptose 7-phosphate (R09769, EC 5.3.1.28). Catalysed by D-sedoheptulose 7-phosphate isomerase: FIU01_08220.
2. D-glycero-alpha-D-manno-Heptose 7-phosphate <=> D-glycero-alpha-D-manno-Heptose 1,7-bisphosphate. Reaction R09770.
3. D-glycero-alpha-D-manno-Heptose 1,7-bisphosphate <=> D-glycero-alpha-D-manno-Heptose 1-phosphate. D-glycero-alpha-D-manno-Heptose 1,7-bisphosphate + H2O <=> D-glycero-alpha-D-manno-Heptose 1-phosphate + Orthophosphate (R09771, EC 3.1.3.83). Catalysed by D-glycero-D-manno-heptose 1,7-bisphosphate phosphatase: gmhB.
4. D-glycero-alpha-D-manno-Heptose 1-phosphate <=> GDP-D-glycero-alpha-D-manno-heptose. Reaction R09772.

[Further reactions]
Acetyl-CoA <=> Malonyl-CoA. ATP + Acetyl-CoA + HCO3- <=> ADP + Orthophosphate + Malonyl-CoA (R00742, EC 6.4.1.2). Catalysed by acetyl-CoA carboxylase, biotin carboxylase subunit: accC (FIU01_11965); acetyl-CoA carboxylase carboxyl transferase subunit alpha: FIU01_05805; acetyl-CoA carboxylase carboxyl transferase subunit beta: FIU01_06690.
L-erythro-3-Methylmalyl-CoA <=> 2-Methylfumaryl-CoA. L-erythro-3-Methylmalyl-CoA <=> 2-Methylfumaryl-CoA + H2O (R05076, EC 4.2.1.148). Catalysed by 2-methylfumaryl-CoA hydratase: FIU01_07470.
Malonyl-CoA + Acyl-carrier protein <=> Malonyl-[acyl-carrier protein]. Malonyl-CoA + Acyl-carrier protein <=> CoA + Malonyl-[acyl-carrier protein] (R01626, EC 2.3.1.39). Catalysed by [acyl-carrier-protein] S-malonyltransferase: fabD (FIU01_05770).
Pyruvate <=> Oxaloacetate. ATP + Pyruvate + HCO3- <=> ADP + Orthophosphate + Oxaloacetate (R00344, EC 6.4.1.1). Catalysed by pyruvate carboxylase subunit B: oadA (FIU01_05740).
3-Phospho-D-glyceroyl phosphate <=> D-Glyceraldehyde 3-phosphate. D-Glyceraldehyde 3-phosphate + Orthophosphate + NAD+ <=> 3-Phospho-D-glyceroyl phosphate + NADH + H+ (R01061, EC 1.2.1.12). Catalysed by glyceraldehyde 3-phosphate dehydrogenase (phosphorylating): gap (FIU01_02265), gap (FIU01_02280).
D-Glyceraldehyde 3-phosphate <=> Glycerone phosphate (R01015, EC 5.3.1.1). Catalysed by triosephosphate isomerase (TIM): FIU01_09375.
7,8-Dihydroneopterin 3'-triphosphate <=> Dihydroneopterin phosphate. 7,8-Dihydroneopterin 3'-triphosphate + H2O <=> Dihydroneopterin phosphate + Diphosphate (R04638, EC 3.6.1.67). Catalysed by dihydroneopterin triphosphate diphosphatase: nudB (FIU01_00430).
7,8-Dihydroneopterin <=> 6-(Hydroxymethyl)-7,8-dihydropterin. 7,8-Dihydroneopterin <=> Glycolaldehyde + 6-(Hydroxymethyl)-7,8-dihydropterin (R03504, EC 4.1.2.25). Catalysed by 7,8-dihydroneopterin aldolase/epimerase/oxygenase: folB (FIU01_11125).
6-(Hydroxymethyl)-7,8-dihydropterin <=> 6-Hydroxymethyl-7,8-dihydropterin diphosphate. ATP + 6-(Hydroxymethyl)-7,8-dihydropterin <=> AMP + 6-Hydroxymethyl-7,8-dihydropterin diphosphate (R03503, EC 2.7.6.3). Catalysed by 2-amino-4-hydroxy-6-hydroxymethyldihydropteridine diphosphokinase: folK (FIU01_10075).
6-(Hydroxymethyl)-7,8-dihydropterin <=> Dihydropteroate. 6-(Hydroxymethyl)-7,8-dihydropterin + 4-Aminobenzoate <=> Dihydropteroate + H2O (R03066, EC 2.5.1.15). Catalysed by dihydropteroate synthase: folP (FIU01_08130).
6-Hydroxymethyl-7,8-dihydropterin diphosphate <=> Dihydropteroate. 6-Hydroxymethyl-7,8-dihydropterin diphosphate + 4-Aminobenzoate <=> Diphosphate + Dihydropteroate (R03067, EC 2.5.1.15). Catalysed by dihydropteroate synthase: folP.
Dihydropteroate <=> Dihydrofolate. ATP + Dihydropteroate + L-Glutamate <=> ADP + Orthophosphate + Dihydrofolate (R02237, EC 6.3.2.12, 6.3.2.17). Catalysed by dihydrofolate synthase / folylpolyglutamate synthase: folC (FIU01_06685).
5'-Methylthioadenosine <=> S-Methyl-5-thio-D-ribose 1-phosphate. 5'-Methylthioadenosine + Orthophosphate <=> Adenine + S-Methyl-5-thio-D-ribose 1-phosphate (R01402, EC 2.4.2.28). Catalysed by purine-nucleoside/S-methyl-5'-thioadenosine phosphorylase / adenosine deaminase: pgeF.
S-Methyl-5-thio-D-ribose 1-phosphate <=> S-Methyl-5-thio-D-ribulose 1-phosphate (R04420, EC 5.3.1.23). Catalysed by methylthioribose-1-phosphate isomerase: mtnA (FIU01_08870).
Geranylgeranyl diphosphate <=> Prephytoene diphosphate. 2 Geranylgeranyl diphosphate <=> Diphosphate + Prephytoene diphosphate (R02065, EC 2.5.1.32). Catalysed by 15-cis-phytoene synthase: hpnD (FIU01_04765).
Prephytoene diphosphate <=> 15-cis-Phytoene. Prephytoene diphosphate <=> Diphosphate + 15-cis-Phytoene (R04218, EC 2.5.1.32). Catalysed by 15-cis-phytoene synthase: hpnD.
alpha-D-Glucose <=> alpha-D-Glucose 6-phosphate. ATP + alpha-D-Glucose <=> ADP + alpha-D-Glucose 6-phosphate (R01786, EC 2.7.1.2). Catalysed by glucokinase: FIU01_05685.
UDP-N-acetyl-alpha-D-glucosamine <=> UDP-3-O-(3-hydroxytetradecanoyl)-N-acetylglucosamine. (3R)-3-Hydroxytetradecanoyl-[acyl-carrier protein] + UDP-N-acetyl-alpha-D-glucosamine <=> Acyl-carrier protein + UDP-3-O-(3-hydroxytetradecanoyl)-N-acetylglucosamine (R04567, EC 2.3.1.129). Catalysed by UDP-N-acetylglucosamine acyltransferase: lpxA (FIU01_04570).
UDP-3-O-(3-hydroxytetradecanoyl)-D-glucosamine <=> UDP-2,3-bis(3-hydroxytetradecanoyl)glucosamine. UDP-3-O-(3-hydroxytetradecanoyl)-D-glucosamine + (3R)-3-Hydroxytetradecanoyl-[acyl-carrier protein] <=> UDP-2,3-bis(3-hydroxytetradecanoyl)glucosamine + Acyl-carrier protein (R04550, EC 2.3.1.191). Catalysed by UDP-3-O-[3-hydroxymyristoyl] glucosamine N-acyltransferase: lpxD (FIU01_04560).
UDP-2,3-bis(3-hydroxytetradecanoyl)glucosamine <=> Lipid X. UDP-2,3-bis(3-hydroxytetradecanoyl)glucosamine + H2O <=> UMP + Lipid X (R04549, EC 3.6.1.54). Catalysed by UDP-2,3-diacylglucosamine hydrolase: FIU01_10225.
UDP-2,3-bis(3-hydroxytetradecanoyl)glucosamine + Lipid X <=> Lipid A disaccharide. UDP-2,3-bis(3-hydroxytetradecanoyl)glucosamine + Lipid X <=> UDP + Lipid A disaccharide (R04606, EC 2.4.1.182). Catalysed by lipid-A-disaccharide synthase: FIU01_04575.
2-Phosphoglycolate <=> Glycolate. 2-Phosphoglycolate + H2O <=> Glycolate + Orthophosphate (R01334, EC 3.1.3.18). Catalysed by phosphoglycolate phosphatase: FIU01_05510.
Glycine <=> Ammonia. Glycine + Tetrahydrofolate + NAD+ <=> 5,10-Methylenetetrahydrofolate + Ammonia + CO2 + NADH + H+ (R01221, EC 1.4.1.27). Catalysed by dihydrolipoyl dehydrogenase: lpdA.
GTP <=> 2,5-Diamino-6-(5-phospho-D-ribosylamino)pyrimidin-4(3H)-one. GTP + 4 H2O <=> Formate + 2,5-Diamino-6-(5-phospho-D-ribosylamino)pyrimidin-4(3H)-one + 2 Orthophosphate (R00425, EC 3.5.4.25). Catalysed by GTP cyclohydrolase II: ribA (FIU01_07710); 3,4-dihydroxy 2-butanone 4-phosphate synthase / GTP cyclohydrolase II: ribB (FIU01_03915).
2,5-Diamino-6-(5-phospho-D-ribosylamino)pyrimidin-4(3H)-one <=> 5-Amino-6-(5'-phosphoribosylamino)uracil. 2,5-Diamino-6-(5-phospho-D-ribosylamino)pyrimidin-4(3H)-one + H2O <=> 5-Amino-6-(5'-phosphoribosylamino)uracil + Ammonia (R03459, EC 3.5.4.26). Catalysed by diaminohydroxyphosphoribosylaminopyrimidine deaminase / 5-amino-6-(5-phosphoribosylamino)uracil reductase: ribD (FIU01_08880).
5-Amino-6-(5'-phosphoribosylamino)uracil <=> 5-Amino-6-(5'-phospho-D-ribitylamino)uracil. 5-Amino-6-(5'-phospho-D-ribitylamino)uracil + NADP+ <=> 5-Amino-6-(5'-phosphoribosylamino)uracil + NADPH + H+ (R03458, EC 1.1.1.193). Catalysed by diaminohydroxyphosphoribosylaminopyrimidine deaminase / 5-amino-6-(5-phosphoribosylamino)uracil reductase: ribD.
D-Ribulose 5-phosphate <=> L-3,4-Dihydroxybutan-2-one 4-phosphate. D-Ribulose 5-phosphate <=> L-3,4-Dihydroxybutan-2-one 4-phosphate + Formate (R07281, EC 4.1.99.12). Catalysed by 3,4-dihydroxy 2-butanone 4-phosphate synthase / GTP cyclohydrolase II: ribB.
1-Deoxy-D-xylulose 5-phosphate + Iminoglycine + Thiocarboxy-[sulfur-carrier protein] <=> 2-[(2R,5Z)-2-Carboxy-4-methylthiazol-5(2H)-ylidene]ethyl phosphate. 1-Deoxy-D-xylulose 5-phosphate + Iminoglycine + Thiocarboxy-[sulfur-carrier protein] <=> 2-[(2R,5Z)-2-Carboxy-4-methylthiazol-5(2H)-ylidene]ethyl phosphate + Sulfur-carrier protein + 2 H2O (R10247, EC 2.8.1.10). Catalysed by thiazole synthase: FIU01_11550.
Aminoimidazole ribotide <=> 4-Amino-2-methyl-5-(phosphooxymethyl)pyrimidine. Aminoimidazole ribotide + S-Adenosyl-L-methionine <=> 4-Amino-2-methyl-5-(phosphooxymethyl)pyrimidine + 5'-Deoxyadenosine + L-Methionine + Formate + CO (R03472, EC 4.1.99.17). Catalysed by phosphomethylpyrimidine synthase: thiC (FIU01_00375).
Thiamin monophosphate <=> Thiamin diphosphate. ATP + Thiamin monophosphate <=> ADP + Thiamin diphosphate (R00617, EC 2.7.4.16). Catalysed by thiamine-monophosphate kinase: thiL (FIU01_03740).
Demethylmenaquinol <=> Menaquinol. Demethylmenaquinol + S-Adenosyl-L-methionine <=> Menaquinol + S-Adenosyl-L-homocysteine (R09736, EC 2.1.1.163). Catalysed by demethylmenaquinone methyltransferase / 2-methoxy-6-polyprenyl-1,4-benzoquinol methylase: ubiE (FIU01_03200).
2-Polyprenyl-6-hydroxyphenol <=> 2-Polyprenyl-6-methoxyphenol. 2-Polyprenyl-6-hydroxyphenol + S-Adenosyl-L-methionine <=> 2-Polyprenyl-6-methoxyphenol + S-Adenosyl-L-homocysteine (R08769, EC 2.1.1.222). Catalysed by 2-polyprenyl-6-hydroxyphenyl methylase / 3-demethylubiquinone-9 3-methyltransferase: ubiG (FIU01_05610).
2-Methoxy-6-all-trans-polyprenyl-1,4-benzoquinol <=> 5-Methoxy-2-methyl-3-(all-trans-polyprenyl)benzene-1,4-diol. S-Adenosyl-L-methionine + 2-Methoxy-6-all-trans-polyprenyl-1,4-benzoquinol <=> S-Adenosyl-L-homocysteine + 5-Methoxy-2-methyl-3-(all-trans-polyprenyl)benzene-1,4-diol (R09737, EC 2.1.1.201). Catalysed by demethylmenaquinone methyltransferase / 2-methoxy-6-polyprenyl-1,4-benzoquinol methylase: ubiE.
3-Demethylubiquinol <=> Ubiquinol. S-Adenosyl-L-methionine + 3-Demethylubiquinol <=> S-Adenosyl-L-homocysteine + Ubiquinol (R12657, EC 2.1.1.64). Catalysed by 2-polyprenyl-6-hydroxyphenyl methylase / 3-demethylubiquinone-9 3-methyltransferase: ubiG.
L-Homocysteine <=> L-Methionine. 5-Methyltetrahydrofolate + L-Homocysteine <=> Tetrahydrofolate + L-Methionine (R00946, EC 2.1.1.13). Catalysed by 5-methyltetrahydrofolate--homocysteine methyltransferase: metH (FIU01_00815).
L-Homocysteine <=> L-Methionine. 5-Methyltetrahydropteroyltri-L-glutamate + L-Homocysteine <=> Tetrahydropteroyltri-L-glutamate + L-Methionine (R04405, EC 2.1.1.14). Catalysed by 5-methyltetrahydropteroyltriglutamate--homocysteine methyltransferase: metE (FIU01_08465).
Adenosyl cobinamide <=> Adenosyl cobinamide phosphate. Adenosyl cobinamide + ATP <=> Adenosyl cobinamide phosphate + ADP (R05221, EC 2.7.1.156). Catalysed by adenosylcobinamide kinase / adenosylcobinamide-phosphate guanylyltransferase: cobU (FIU01_01090).
Adenosyl cobinamide <=> Adenosyl cobinamide phosphate. Adenosyl cobinamide + GTP <=> Adenosyl cobinamide phosphate + GDP (R06558, EC 2.7.1.156). Catalysed by adenosylcobinamide kinase / adenosylcobinamide-phosphate guanylyltransferase: cobU.
Adenosyl cobinamide phosphate <=> Adenosine-GDP-cobinamide. Adenosyl cobinamide phosphate + GTP <=> Adenosine-GDP-cobinamide + Diphosphate (R05222, EC 2.7.7.62). Catalysed by adenosylcobinamide kinase / adenosylcobinamide-phosphate guanylyltransferase: cobU.
Dimethylbenzimidazole <=> N1-(5-Phospho-alpha-D-ribosyl)-5,6-dimethylbenzimidazole. Nicotinate D-ribonucleotide + Dimethylbenzimidazole <=> Nicotinate + N1-(5-Phospho-alpha-D-ribosyl)-5,6-dimethylbenzimidazole + H+ (R04148, EC 2.4.2.21). Catalysed by nicotinate-nucleotide--dimethylbenzimidazole phosphoribosyltransferase: cobT (FIU01_01065).

Name of this pathway: Metabolic pathways - Methylophilus medardicus
KEGG pathway mmec01100
